Pathway: Valine, leucine and isoleucine degradation - Acinetobacter sp. TGL-Y2
KEGG pathway acv00280
Organism: Acinetobacter sp. TGL-Y2 (Prokaryotes > Bacteria > other Gammaproteobacteria > Acinetobacter)
Genes are placed on KEGG's reference pathway by orthology. The organism may not use every step.
Class: Metabolism > Amino acid metabolism

## Leucine degradation, leucine => acetoacetate + acetyl-CoA (module M00036, partly present)
1. L-Leucine <=> 4-Methyl-2-oxopentanoate. L-Leucine + 2-Oxoglutarate <=> 4-Methyl-2-oxopentanoate + L-Glutamate (R01090, EC 2.6.1.42). Catalysed by branched-chain amino acid aminotransferase: AMD27_13030.
2. 4-Methyl-2-oxopentanoate + Enzyme N6-(lipoyl)lysine => [Dihydrolipoyllysine-residue (2-methylpropanoyl)transferase] S-(3-methylbutanoyl)dihydrolipoyllysine. Reaction R07601 then R07602. No gene is listed for this step.
3. [Dihydrolipoyllysine-residue (2-methylpropanoyl)transferase] S-(3-methylbutanoyl)dihydrolipoyllysine => 3-Methylbutanoyl-CoA + Enzyme N6-(dihydrolipoyl)lysine. Reaction R04097. No gene is listed for this step.
4. Enzyme N6-(dihydrolipoyl)lysine => Enzyme N6-(lipoyl)lysine. Enzyme N6-(dihydrolipoyl)lysine + NAD+ <=> Enzyme N6-(lipoyl)lysine + NADH + H+ (R07618, EC 1.8.1.4). Catalysed by dihydrolipoyl dehydrogenase: AMD27_04670, AMD27_13710.
5. From the product of step 3: 3-Methylbutanoyl-CoA => 3-Methylcrotonyl-CoA. 3-Methylbutanoyl-CoA + FAD <=> 3-Methylcrotonyl-CoA + FADH2 (R04095, EC 1.3.8.4, 1.3.8.7). Catalysed by acyl-CoA dehydrogenase: AMD27_02915, AMD27_05635, AMD27_08155, AMD27_08700; isovaleryl-CoA dehydrogenase: AMD27_07630.
6. 3-Methylcrotonyl-CoA => 3-Methylglutaconyl-CoA. ATP + 3-Methylcrotonyl-CoA + HCO3- <=> ADP + Orthophosphate + 3-Methylglutaconyl-CoA (R04138, EC 6.4.1.4). Catalysed by 3-methylcrotonyl-CoA carboxylase alpha subunit: AMD27_07615; 3-methylcrotonyl-CoA carboxylase beta subunit: AMD27_07625.
7. 3-Methylglutaconyl-CoA <=> (S)-3-Hydroxy-3-methylglutaryl-CoA. (S)-3-Hydroxy-3-methylglutaryl-CoA <=> 3-Methylglutaconyl-CoA + H2O (R02085, EC 4.2.1.18). Catalysed by methylglutaconyl-CoA hydratase: AMD27_07620.
8. (S)-3-Hydroxy-3-methylglutaryl-CoA => Acetoacetate. (S)-3-Hydroxy-3-methylglutaryl-CoA <=> Acetyl-CoA + Acetoacetate (R01360, EC 4.1.3.4). Catalysed by hydroxymethylglutaryl-CoA lyase: AMD27_05670, AMD27_07610.

## Further reactions
* (S)-2-Methylbutanoyl-CoA => 2-Methylbut-2-enoyl-CoA. (S)-2-Methylbutanoyl-CoA + Acceptor <=> 2-Methylbut-2-enoyl-CoA + Reduced acceptor (R03172, EC 1.3.8.1, 1.3.8.7). Catalysed by butyryl-CoA dehydrogenase: AMD27_09435; acyl-CoA dehydrogenase: AMD27_02915, AMD27_05635, AMD27_08155, AMD27_08700.
* 2-Methylbut-2-enoyl-CoA => (2S,3S)-3-Hydroxy-2-methylbutanoyl-CoA. (2S,3S)-3-Hydroxy-2-methylbutanoyl-CoA <=> 2-Methylbut-2-enoyl-CoA + H2O (R04204, EC 4.2.1.17). Catalysed by enoyl-CoA hydratase: AMD27_09430; 3-hydroxyacyl-CoA dehydrogenase / enoyl-CoA hydratase / 3-hydroxybutyryl-CoA epimerase: AMD27_03115; 3-hydroxyacyl-CoA dehydrogenase / enoyl-CoA hydratase / 3-hydroxybutyryl-CoA epimerase / enoyl-CoA isomerase: fadB (AMD27_01340), AMD27_05720.
* (2S,3S)-3-Hydroxy-2-methylbutanoyl-CoA <=> 2-Methylacetoacetyl-CoA. (2S,3S)-3-Hydroxy-2-methylbutanoyl-CoA + NAD+ <=> 2-Methylacetoacetyl-CoA + NADH + H+ (R04203, EC 1.1.1.35). Catalysed by 3-hydroxyacyl-CoA dehydrogenase / enoyl-CoA hydratase / 3-hydroxybutyryl-CoA epimerase: AMD27_03115; 3-hydroxyacyl-CoA dehydrogenase / enoyl-CoA hydratase / 3-hydroxybutyryl-CoA epimerase / enoyl-CoA isomerase: fadB, AMD27_05720.
* 2-Methylacetoacetyl-CoA => Propanoyl-CoA + Acetyl-CoA. Propanoyl-CoA + Acetyl-CoA <=> CoA + 2-Methylacetoacetyl-CoA (R00927, EC 2.3.1.16). Catalysed by acetyl-CoA acyltransferase: fadA (AMD27_01335).
* Acetyl-CoA <=> Acetoacetyl-CoA. 2 Acetyl-CoA <=> CoA + Acetoacetyl-CoA (R00238, EC 2.3.1.16, 2.3.1.9). Catalysed by acetyl-CoA C-acetyltransferase: AMD27_03120, AMD27_07140, AMD27_10810, AMD27_12810; acetyl-CoA acyltransferase: fadA.
* 2-Methylpropanoyl-CoA => 2-Methylprop-2-enoyl-CoA. 2-Methylpropanoyl-CoA + Acceptor <=> 2-Methylprop-2-enoyl-CoA + Reduced acceptor (R02661, EC 1.3.8.1, 1.3.8.7). Catalysed by butyryl-CoA dehydrogenase: AMD27_09435; acyl-CoA dehydrogenase: AMD27_02915, AMD27_05635, AMD27_08155, AMD27_08700.
* 2-Methylprop-2-enoyl-CoA => (S)-3-Hydroxyisobutyryl-CoA. 2-Methylprop-2-enoyl-CoA + H2O <=> (S)-3-Hydroxyisobutyryl-CoA (R04224, EC 4.2.1.17). Catalysed by enoyl-CoA hydratase: AMD27_09430; 3-hydroxyacyl-CoA dehydrogenase / enoyl-CoA hydratase / 3-hydroxybutyryl-CoA epimerase: AMD27_03115; 3-hydroxyacyl-CoA dehydrogenase / enoyl-CoA hydratase / 3-hydroxybutyryl-CoA epimerase / enoyl-CoA isomerase: fadB, AMD27_05720.
* (S)-3-Hydroxyisobutyrate <=> (S)-Methylmalonate semialdehyde. (S)-3-Hydroxyisobutyrate + NAD+ <=> (S)-Methylmalonate semialdehyde + NADH + H+ (R05066, EC 1.1.1.31). Catalysed by 3-hydroxyisobutyrate dehydrogenase: AMD27_07410, AMD27_09445, AMD27_12440.
* (S)-Methylmalonate semialdehyde => Methylmalonate. (S)-Methylmalonate semialdehyde + NAD+ + H2O <=> Methylmalonate + NADH + H+ (R03869, EC 1.2.1.3). Catalysed by aldehyde dehydrogenase (NAD+): AMD27_06735.
* 3-Methylcrotonyl-CoA <=> 3-Hydroxyisovaleryl-CoA. 3-Hydroxyisovaleryl-CoA <=> 3-Methylcrotonyl-CoA + H2O (R04137, EC 4.2.1.17). Catalysed by enoyl-CoA hydratase: AMD27_09430; 3-hydroxyacyl-CoA dehydrogenase / enoyl-CoA hydratase / 3-hydroxybutyryl-CoA epimerase: AMD27_03115; 3-hydroxyacyl-CoA dehydrogenase / enoyl-CoA hydratase / 3-hydroxybutyryl-CoA epimerase / enoyl-CoA isomerase: fadB, AMD27_05720.
* Acetoacetate <=> Acetoacetyl-CoA. Succinyl-CoA + Acetoacetate <=> Succinate + Acetoacetyl-CoA (R00410, EC 2.8.3.5). Catalysed by 3-oxoacid CoA-transferase subunit A: AMD27_07605; 3-oxoacid CoA-transferase subunit B: AMD27_07600.
* L-Valine <=> 3-Methyl-2-oxobutanoic acid. L-Valine + 2-Oxoglutarate <=> 3-Methyl-2-oxobutanoic acid + L-Glutamate (R01214, EC 2.6.1.42). Catalysed by branched-chain amino acid aminotransferase: AMD27_13030.
* 2-Methyl-3-oxopropanoate => Propanoyl-CoA. 2-Methyl-3-oxopropanoate + CoA + NAD+ <=> Propanoyl-CoA + CO2 + NADH + H+ (R00922, EC 1.2.1.27). Catalysed by malonate-semialdehyde dehydrogenase (acetylating) / methylmalonate-semialdehyde dehydrogenase: AMD27_09450.
* L-Isoleucine <=> (S)-3-Methyl-2-oxopentanoic acid. L-Isoleucine + 2-Oxoglutarate <=> (S)-3-Methyl-2-oxopentanoic acid + L-Glutamate (R02199, EC 2.6.1.42). Catalysed by branched-chain amino acid aminotransferase: AMD27_13030.
